One subsystem of Path2Models BMID000000142388, a genome-scale metabolic model of Chlamydia trachomatis E/Bour: 12 reactions and 15 genes.
The model assigns no subsystems; reactions are grouped by the KEGG pathway of their KEGG reaction, so a group may be only a fragment of its pathway. Arrows are two-way because the pipeline did not curate directions.

reaction | equation | compartment | EC | gene rule | PMID
2-Phospho-D-glycerate 2,3-phosphomutase | 3-phospho-D-glycerate <=> 2-phospho-D-glycerate | intracellular | 5.4.2.1, 5.4.2.4 | BOUR_00771 or MetaCyc_GJU4_763_MONOMER | -
2-phospho-D-glycerate hydro-lyase (phosphoenolpyruvate-forming) | H2O + phosphoenolpyruvate <=> 2-phospho-D-glycerate | intracellular | 4.2.1.11 | BOUR_00624 or MetaCyc_GJU4_618_MONOMER | -
ATP:D-fructose-6-phosphate 1-phosphotransferase | H(+) + D-fructofuranose 1,6-bisphosphate(4-) + ADP <=> ATP + beta-D-fructofuranose 6-phosphate(2-) | intracellular | 2.7.1.11 | BOUR_00213 | -
D-Fructose-1,6-bisphosphate 1-phosphohydrolase | H2O + D-fructofuranose 1,6-bisphosphate(4-) <=> beta-D-fructofuranose 6-phosphate(2-) + phosphate | intracellular | 3.1.3.11 | BOUR_00213 | -
(S)-malate:NAD+ oxidoreductase | H(+) + NADH(2-) + oxaloacetate <=> NAD(+) + (S)-malate | intracellular | 1.1.1.299, 1.1.1.37, 1.1.1.38 | BOUR_00400 | -
phosphate:oxaloacetate carboxy-lyase (adding phosphate;phosphoenolpyruvate-forming) | H(+) + oxaloacetate + phosphate <=> CO(2) + H2O + phosphoenolpyruvate | intracellular | 4.1.1.31 | BOUR_00759 | -
pyruvate:ferredoxin 2-oxidoreductase (CoA-acetylating) | H(+) + CO(2) + reduced ferredoxin + acetyl-CoA(4-) <=> CoA + oxidized ferredoxin + pyruvate | intracellular | 1.2.7.-, 1.2.7.1 | BOUR_00257 or BOUR_00258 or BOUR_00259 or BOUR_00594 | -
ATP:pyruvate,water phosphotransferase | H2O + pyruvate + ATP <=> 2 H(+) + AMP + phosphoenolpyruvate + phosphate | intracellular | 2.7.9.2 | BOUR_00351 | -
D-fructose-1,6-bisphosphate D-glyceraldehyde-3-phosphate-lyase (glycerone-phosphate-forming) | D-fructofuranose 1,6-bisphosphate(4-) <=> D-glyceraldehyde 3-phosphate + glycerone phosphate | intracellular | 4.1.2.13 | MetaCyc_GJU4_226_MONOMER | -
5,10-Methylenetetrahydrofolate:glycine hydroxymethyltransferase | (6R)-5,10-methylenetetrahydrofolate + H2O + glycine <=> L-serine + (6S)-5,6,7,8-tetrahydrofolate | intracellular | 2.1.2.1 | BOUR_00461 or MetaCyc_GJU4_458_MONOMER | -
5,10-methylenetetrahydromethanopterin:glycine hydroxymethyltransferase | H2O + glycine + 5,10-methylenetetrahydromethanopterin(3-) <=> L-serine + 5,6,7,8-tetrahydromethanopterin(3-) | intracellular | 2.1.2.-, 2.1.2.1 | BOUR_00461 | -
L-Serine:glyoxylate aminotransferase | L-serine + glyoxylate <=> glycine + 3-hydroxypyruvate | intracellular | 2.6.1.45 | BOUR_00461 | -

Subsystem: Methane metabolism